Pathway: Peroxisome - Escherichia coli K-12 C3026
KEGG pathway ecoc04146
Organism: Escherichia coli K-12 C3026 (Prokaryotes > Bacteria > Enterobacteria > Escherichia)
Projected from a reference pathway through KEGG orthologs, so not all of it need apply to this organism.
Class: Cellular Processes > Transport and catabolism

Genes:
C3026_06830: isocitrate dehydrogenase [K00031; EC 1.1.1.42]
C3026_10285: long-chain fatty acid--CoA ligase [K01897; EC 6.2.1.3]
nudC (C3026_21585): NADH pyrophosphatase [K03426; EC 3.6.1.22]
katE (C3026_09900): catalase HPII [K03781; EC 1.11.1.6]
C3026_09500: superoxide dismutase [K04564; EC 1.15.1.1]
C3026_21130: superoxide dismutase [K04564; EC 1.15.1.1]
C3026_09450: superoxide dismutase [K04565; EC 1.15.1.1]
